Aliivibrio_salmonicida_A_A25_bc69_testmultiplegenomes (TheMEMOLab/SalmonMicrobialGenomeAtlas_SMGA): genome-scale metabolic model of Aliivibrio salmonicida
File Aliivibrio_salmonicida_A_A25_bc69_testmultiplegenomes.mat in the GitHub repository TheMEMOLab/SalmonMicrobialGenomeAtlas_SMGA.
Created by DEMETER, Molecular Systems Physiology group

The model has 1249 reactions, 1093 metabolites and 963 genes. Metabolites by compartment: cytosol 989, extracellular space 104.

Subsystems (reactions, genes):
- Glycerophospholipid metabolism: 152, 31
- Transport, extracellular: 120, 188
- Exchange/demand reaction: 113, 104
- Nucleotide interconversion: 80, 52
- Fatty acid synthesis: 80, 20
- Glycolysis/gluconeogenesis: 35, 36
- Cell wall biosynthesis: 35, 26
- Lipopolysaccharide biosynthesis: 30, 20
- Arginine and proline metabolism: 24, 36
- Glycine, serine, alanine, and threonine metabolism: 24, 33
- Folate metabolism: 23, 22
- Ubiquinone and other terpenoid-quinone biosynthesis: 22, 16
- Pyrimidine synthesis: 22, 10
- Methionine and cysteine metabolism: 21, 26
- Reactions with no subsystem: 21, 32
- Pyruvate metabolism: 20, 30
- Pentose phosphate pathway: 20, 20
- Citric acid cycle: 18, 19
- Peptide metabolism: 18, 5
- NAD metabolism: 18, 22
- Vitamin B12 metabolism: 17, 12
- Valine, leucine, and isoleucine metabolism: 16, 16
- Purine synthesis: 15, 15
- Histidine metabolism: 15, 15
- Vitamin B6 metabolism: 14, 10
- Fatty acid oxidation: 14, 8
- Pyrimidine catabolism: 13, 12
- Terpenoid backbone biosynthesis: 13, 8
- Aminosugar metabolism: 12, 20
- Starch and sucrose metabolism: 12, 7
- Phenylalanine metabolism: 12, 18
- CoA synthesis: 11, 8
- Alanine and aspartate metabolism: 11, 16
- Lysine metabolism: 11, 8
- Purine catabolism: 10, 12
- Glutamate metabolism: 10, 14
- Vitamin B2 metabolism: 10, 14
- Tryptophan metabolism: 9, 8
- Thiamine metabolism: 9, 8
- Pentose and glucuronate interconversions: 8, 8
- Biotin metabolism: 8, 8
- Heme synthesis: 8, 7
- Tyrosine metabolism: 7, 10
- Glutathione metabolism: 7, 11
- Glyoxylate and dicarboxylate metabolism: 7, 10
- Urea cycle: 6, 22
- Propanoate metabolism: 5, 8
- Cholesterol metabolism: 5, 4
- Galactose metabolism: 5, 5
- Sulfur metabolism: 5, 8
- Nucleotide salvage pathway: 4, 5
- Fructose and mannose metabolism: 4, 9
- Unassigned: 4, 3
- Beta-alanine metabolism: 3, 3
- Oxidative phosphorylation: 3, 4
- Methane metabolism: 3, 2
- Tetrahydrobiopterin metabolism: 3, 3
- Nitrogen metabolism: 3, 2
- Inositol phosphate metabolism: 3, 1
- ROS detoxification: 3, 5
- Butanoate metabolism: 2, 3
- Nucleotide sugar metabolism: 2, 0
- Histone phosphorylation: 2, 4
- Others: 2, 3
- Aminobenzoate degradation: 1, 2
- Phosphonate and phosphinate metabolism: 1, 1
- Miscellaneous: 1, 2
- Biosynthesis of siderophore group nonribosomal peptides: 1, 1
- Squalene and cholesterol synthesis: 1, 2
- Aminophosphonate metabolism: 1, 1
- Selenoamino acid metabolism: 1, 1